# De Novo Triacylglycerol Biosynthesis TG(10:0/16:0/18:0) (SMP0101217, PW102257)

Organism: Mus musculus
Category: Metabolic

## Description
A triglyceride (TG, triacylglycerol, TAG, or triacylglyceride) is an ester derived from glycerol and three fatty acids. Triglycerides are the main constituents of body fat in humans and other animals, as well as vegetable fat. They are also present in the blood to enable the bidirectional transference of adipose fat and blood glucose from the liver, and are a major component of human skin oils (Wikipedia). De novo biosynthesis of triglycerides is also known as the phosphatidic acid pathway, and it is mainly associated with the liver and adipose tissue. All membrane-localized enzymes are coloured dark green in the image. First, dihydroxyacetone phosphate (or glycerone phosphate) from glycolysis is used by the cytosolic enzyme glycerol-3-phosphate dehydrogenase [NAD(+)] to synthesize sn-glycerol 3-phosphate. Second, the mitochondrial outer membrane enzyme glycerol-3-phosphate acyltransferase esterifies an acyl-group to the sn-1 position of sn-glycerol 3-phosphate to form 1-acyl-sn-glycerol 3-phosphate (lysophosphatidic acid or LPA). The next three steps are localized to the endoplasmic reticulum membrane. The enzyme 1-acyl-sn-glycerol-3-phosphate acyltransferase converts LPA into phosphatidic acid (1,2-diacyl-sn-glycerol 3-phosphate) by esterifying an acyl-group to the sn-2 position of the glycerol backbone. Next, magnesium-dependent phosphatidate phosphatase catalyzes the conversion of phosphatidic acid into diacylglycerol. Last, the enzyme diacylglycerol O-acyltransferase synthesizes triacylglycerol from diacylglycerol and a fatty acyl-CoA.

## Proteins
Diacylglycerol O-acyltransferase 1 (Dgat1, Q9Z2A7); Glycerol-3-phosphate acyltransferase 1, mitochondrial (Gpam, Q61586); Phosphatidate phosphatase LPIN1 (Lpin1, Q91ZP3); 1-acyl-sn-glycerol-3-phosphate acyltransferase beta (Agpat2, Q8K3K7); Glycerol-3-phosphate dehydrogenase [NAD(+)], cytoplasmic (Gpd1, P13707)

## Metabolites
Coenzyme A; DG(10:0/16:0/0:0); Decanoyl-CoA; Dihydroxyacetone phosphate; Glycerol 3-phosphate; Hydrogen Ion; LPA(10:0/0:0); NAD; NADH; PA(10:0/16:0); Palmityl-CoA; Phosphate; Stearoyl-CoA; TG(10:0/16:0/18:0); Water

## Steps
1. NADH + Dihydroxyacetone phosphate + Hydrogen Ion => NAD + Glycerol 3-phosphate; catalyst: Glycerol-3-phosphate dehydrogenase [NAD(+)], cytoplasmic (Gpd1)
2. Decanoyl-CoA + Glycerol 3-phosphate => Coenzyme A + LPA(10:0/0:0); catalyst: Glycerol-3-phosphate acyltransferase 1, mitochondrial (Gpam)
3. Transport: LPA(10:0/0:0) [Mitochondrial Outer Membrane] => LPA(10:0/0:0) [Endoplasmic Reticulum Membrane]
4. Palmityl-CoA + LPA(10:0/0:0) => Coenzyme A + PA(10:0/16:0); catalyst: 1-acyl-sn-glycerol-3-phosphate acyltransferase beta (Agpat2)
5. Water + PA(10:0/16:0) => DG(10:0/16:0/0:0) + Phosphate; catalyst: Phosphatidate phosphatase LPIN1 (Lpin1)
6. DG(10:0/16:0/0:0) + Stearoyl-CoA => Coenzyme A + TG(10:0/16:0/18:0); catalyst: Diacylglycerol O-acyltransferase 1 (Dgat1)

## Linked pathways
Glycolysis via Dihydroxyacetone phosphate